Cardiolipin Biosynthesis CL(10:0/10:0/16:0/28:1(9Z)) (PW003559)

Organism: Saccharomyces cerevisiae S288C
Source: YMDB

Reactions of these enzymes among the pathway's metabolites
1. PA(10:0/10:0) + Hydrogen Ion + Cytidine triphosphate => Pyrophosphate + CDP-DG(10:0/10:0); enzyme: Phosphatidate cytidylyltransferase (CDS1), Phosphatidate cytidylyltransferase, mitochondrial (TAM41)
2. CDP-DG(10:0/10:0) + Glycerol 3-phosphate => PGP(10:0/10:0) + hydron + Cytidine monophosphate; enzyme: CDP-diacylglycerol--glycerol-3-phosphate 3-phosphatidyltransferase (PGS1)
3. PGP(10:0/10:0) + water => phosphate + PG(10:0/10:0); enzyme: Phosphatidylglycerophosphatase GEP4, mitochondrial (GEP4)
4. PG(10:0/10:0) + CDP-DG(16:0/28:1(9Z)) => Cytidine monophosphate + Hydrogen Ion + CL(10:0/10:0/16:0/28:1(9Z)); enzyme: Cardiolipin synthase (CRD1)
5. CL(10:0/10:0/16:0/28:1(9Z)) => 1-MLCL(0:0/10:0/10:0/16:0); enzyme: Cld1p (N1P9W4)
6. 2-MLCL(10:0/10:0/16:0/0:0) => CL(10:0/10:0/16:0/28:1(9Z)); enzyme: Taz1p (N1NWI7)

Proteins
Probable 1-acyl-sn-glycerol-3-phosphate acyltransferase (SLC1, YDL052C, P33333); Glycerol-3-phosphate O-acyltransferase 1 (GPT1, YBL011W, P32784); Glycerol-3-phosphate O-acyltransferase 2 (GPT2, YKR067W, P36148); Lysophospholipid acyltransferase (ALE1, YOR175C, Q08548); CDP-diacylglycerol--glycerol-3-phosphate 3-phosphatidyltransferase (PGS1, YCL004W, P25578); Phosphatidate cytidylyltransferase (CDS1, YBR029C, P38221); Cardiolipin synthase (CRD1, YDL142C, Q07560); Lipase 5 (TGL5, YOR081C, Q12043); Lipase 4 (TGL4, YKR089C, P36165); Phosphatidylglycerophosphatase GEP4, mitochondrial (GEP4, YHR100C, P38812); Taz1p (N1NWI7); Cld1p (N1P9W4); Mitochondrial distribution and morphology protein 35 (MDM35, YKL053C-A, O60200); Mitochondrial distribution and morphology protein 10 (MDM10, YAL010C, P18409); Maintenance of mitochondrial morphology protein 1 (MMM1, YLL006W, P41800); Mitochondrial distribution and morphology protein 34 (MDM34, YGL219C, P53083); Phosphatidate cytidylyltransferase, mitochondrial (TAM41, YGR046W, P53230); Protein UPS1, mitochondrial (UPS1, YLR193C, Q05776); Lysophosphatidic acid:oleoyl-CoA acyltransferase 1 (LOA1, YPR139C, Q06508); Mitochondrial distribution and morphology protein 12 (MDM12, YOL009C, Q92328)

Metabolites
Coenzyme A; Glycerol 3-phosphate; Pyrophosphate; LPA(16:0/0:0); Cytidine triphosphate; Palmityl-CoA; Dihydroxyacetone phosphate; Cytidine monophosphate; NADPH; NADP; hexadec-2-enoyl-CoA; palmitoyl-CoA; hydron; water; phosphate; PA(16:0/16:1(9Z)); CL(10:0/10:0/16:0/28:1(9Z)); 1-MLCL(0:0/10:0/10:0/16:0); 2-MLCL(10:0/10:0/16:0/0:0); CDP-DG(10:0/10:0); CDP-DG(16:0/28:1(9Z)); PA(10:0/10:0); Glycerone phosphate; PG(10:0/10:0); PGP(10:0/10:0)